Path2Models BMID000000142446: Alanine, aspartate and glutamate metabolism
Organism: Corynebacterium pseudotuberculosis Cp162
25 reactions and 20 genes.
The model assigns no subsystems; reactions are grouped by the KEGG pathway of their KEGG reaction, so a group may be only a fragment of its pathway. Arrows are two-way because the pipeline did not curate directions.

1. 5-phosphoribosylamine:diphosphate phospho-alpha-D-ribosyltransferase (glutamate-amidating), EC 2.4.2.14
   H2O + L-glutamine zwitterion + 5-phosphoribosyl diphosphate <=> diphosphate(3-) + 5-phosphonato-D-ribosylaminium(1-) + L-glutamate  (intracellular)
   Genes: Cp162_1700

2. hydrogen-carbonate:L-glutamine amido-ligase (ADP-forming, carbamate-phosphorylating), EC 6.3.5.5
   H2O + 2 ATP + L-glutamine zwitterion + bicarbonate <=> 2 H(+) + carbamoyl phosphate(2-) + 2 ADP + L-glutamate + phosphate  (intracellular)
   Genes: Cp162_1126 or Cp162_1127

3. carbamoyl-phosphate:L-aspartate carbamoyltransferase, EC 2.1.3.2
   H(+) + N-carbamoyl-L-aspartate(2-) + phosphate <=> carbamoyl phosphate(2-) + L-aspartate(1-)  (intracellular)
   Genes: Cp162_1129

4. IMP:L-aspartate ligase (GDP-forming), EC 6.3.4.4
   H(+) + IMP(2-) + L-aspartate(1-) + GTP <=> 2 H(+) + GDP(2-) + N(6)-(1,2-dicarboxylatoethyl)-AMP(4-) + phosphate  (intracellular)
   Genes: Cp162_1825

5. N6-(1,2-dicarboxyethyl)AMP AMP-lyase (fumarate-forming), EC 4.3.2.2
   AMP + fumarate(2-) <=> N(6)-(1,2-dicarboxylatoethyl)-AMP(4-)  (intracellular)
   Genes: Cp162_1712

6. L-aspartate:L-glutamine amido-ligase (AMP-forming), EC 6.3.5.4
   H2O + ATP + L-glutamine zwitterion + L-aspartate(1-) <=> H(+) + diphosphate(3-) + AMP + L-asparagine zwitterion + L-glutamate  (intracellular)
   Genes: Cp162_1427 or Cp162_0365

7. L-Asparagine amidohydrolase, EC 3.5.1.1, 3.5.1.38, 3.5.5.4
   NH4(+) + L-aspartate(1-) <=> L-asparagine zwitterion + H2O  (intracellular)
   Genes: Cp162_0365 or Cp162_1427

8. L-aspartate:ammonia ligase (AMP-forming), EC 6.3.1.1, 6.3.5.4
   H(+) + diphosphate(3-) + AMP + L-asparagine zwitterion <=> NH4(+) + ATP + L-aspartate(1-)  (intracellular)
   Genes: Cp162_0365 or Cp162_1427

9. L-Citrulline:L-aspartate ligase (AMP-forming), EC 6.3.4.5
   H(+) + diphosphate(3-) + AMP + (N(omega)-L-arginino)succinate(1-) <=> L-citrulline zwitterion + ATP + L-aspartate(1-)  (intracellular)
   Genes: Cp162_0953

10. L-Aspartate ammonia-lyase, EC 3.5.1.38, 4.3.1.1
   NH4(+) + fumarate(2-) <=> L-aspartate(1-)  (intracellular)
   Genes: Cp162_1041

11. L-alanine:oxaloacetate aminotransferase, EC 2.6.1.12
   pyruvate + L-aspartate(1-) <=> L-alanine zwitterion + oxaloacetate  (intracellular)
   Genes: Cp162_1338 or Cp162_1901

12. L-Alanine:2-oxoglutarate aminotransferase, EC 2.6.1.2
   pyruvate + L-glutamate <=> 2-oxoglutarate + L-alanine zwitterion  (intracellular)
   Genes: Cp162_1901 or Cp162_1338

13. L-Glutamate:NADP+ oxidoreductase (deaminating), EC 1.4.1.13, 1.4.1.2, 1.4.1.3, 1.4.1.4
   H2O + NADP(+) + L-glutamate <=> H(+) + NH4(+) + 2-oxoglutarate + NADPH  (intracellular)
   Genes: Cp162_1339

14. L-glutamate:NAD+ oxidoreductase (deaminating), EC 1.4.1.2, 1.4.1.3, 1.4.1.4
   H2O + NAD(+) + L-glutamate <=> H(+) + NADH(2-) + NH4(+) + 2-oxoglutarate  (intracellular)
   Genes: Cp162_1339

15. L-glutamate:NAD+ oxidoreductase (transaminating), EC 1.4.1.14
   H(+) + NADH(2-) + 2-oxoglutarate + L-glutamine zwitterion <=> NAD(+) + 2 L-glutamate  (intracellular)
   Genes: Cp162_1339 or Cp162_1427

16. L-Glutamate:ammonia ligase (ADP-forming), EC 6.3.1.2
   H(+) + L-glutamine zwitterion + ADP + phosphate <=> NH4(+) + ATP + L-glutamate  (intracellular)
   Genes: Cp162_1445 or Cp162_1460

17. L-glutamine:D-fructose-6-phosphate isomerase (deaminating), EC 2.6.1.16
   L-glutamine zwitterion + beta-D-fructofuranose 6-phosphate(2-) <=> 2-ammonio-2-deoxy-D-glucopyranose 6-phosphate(1-) + L-glutamate  (intracellular)
   Genes: Cp162_1486 or Cp162_2037

18. L-Glutamine amidohydrolase, EC 1.4.1.13, 1.4.7.1, 3.5.1.2, 3.5.1.38, 4.3.3.6, 6.3.5.4, 6.3.5.5
   H2O + L-glutamine zwitterion <=> NH4(+) + L-glutamate  (intracellular)
   Genes: Cp162_1445 or Cp162_1460

19. L-Glutamate:NADP+ oxidoreductase (transaminating), EC 1.4.1.13
   H(+) + 2-oxoglutarate + L-glutamine zwitterion + NADPH <=> NADP(+) + 2 L-glutamate  (intracellular)
   Genes: Cp162_1339 or Cp162_1427

20. L-Aspartate:2-oxoglutarate aminotransferase, EC 2.6.1.1
   oxaloacetate + L-glutamate <=> 2-oxoglutarate + L-aspartate(1-)  (intracellular)
   Genes: Cp162_1901

21. Succinate-semialdehyde:NADP+ oxidoreductase, EC 1.2.1.16, 1.2.1.79
   2 H(+) + succinate(2-) + NADPH <=> 4-oxobutanoate + H2O + NADP(+)  (intracellular)
   Genes: Cp162_0638 or Cp162_1909

22. Succinate-semialdehyde:NAD+ oxidoreductase, EC 1.2.1.16, 1.2.1.24
   2 H(+) + NADH(2-) + succinate(2-) <=> 4-oxobutanoate + H2O + NAD(+)  (intracellular)
   Genes: Cp162_0638 or Cp162_1909

23. L-Alanine:NAD+ oxidoreductase (deaminating), EC 1.4.1.1
   H2O + L-alanine zwitterion + NAD(+) <=> H(+) + NADH(2-) + NH4(+) + pyruvate  (intracellular)
   Genes: Cp162_1338 or Cp162_1901

24. L-Alanine:glyoxylate aminotransferase, EC 2.6.1.44
   pyruvate + glycine <=> L-alanine zwitterion + glyoxylate  (intracellular)
   Genes: Cp162_1338 or Cp162_1901

25. 2-(Nomega-L-arginino)succinate arginine-lyase (fumarate-forming), EC 4.3.2.1
   L-argininium(1+) + fumarate(2-) <=> (N(omega)-L-arginino)succinate(1-)  (intracellular)
   Genes: Cp162_0954